One subsystem of AGORA2 Enterococcus faecalis TX4244, a genome-scale metabolic model of Enterococcus faecalis TX4244, version 2.01: 33 reactions and 31 genes.

reaction | equation | compartment | EC | gene rule | PMID
5-Amino-4-imidazole carboxylate synthase | 5-Aminoimidazole + CO2 <=> 4-Amino-5-imidazolecarboxylic acid + H+ | cytosol | - | WP_002355939.1 | -
alcophosphamide:NAD+ oxidoreductase | Aldophosphamide + H+ + NADH <=> Alcophosphamide + NAD+ | cytosol | - | WP_002365378.1 or HMPREF9497_RS08200 or WP_002357501.1 or HMPREF9497_RS11865 or HMPREF9497_RS10955 | -
2-carboxybenzaldehyde dehydrogenase | H2O + NAD+ + o-Formylbenzoic acid <=> 2 H+ + NADH + Phthalate | cytosol | - | HMPREF9497_RS09020 or WP_002381968.1 | -
3-Carboxy-2-hydroxymuconate semialdehyde decarboxylase | 2-Hydroxymuconate semialdehyde + CO2 <=> 3-Carboxy-2-hydroxymuconate semialdehyde + H+ | cytosol | - | WP_002355939.1 | -
cyclic-imide amidohydrolase (decyclicizing) | H2O + 2,5-Pyrroledione <=> H+ + Maleamate | cytosol | - | WP_002356588.1 or HMPREF9497_RS05240 | -
Bis(4-chlorophenyl)methane carboxylase | Bis(4-chlorophenyl)methane + CO2 <=> Bis(4-chlorophenyl)acetate + H+ | cytosol | - | WP_002355939.1 | -
cis-3-Chloro-2-propene-1-ol:NAD+ oxidoreductase | cis-3-Chloro-2-propene-1-ol + NAD+ <=> cis-3-Chloroallyl aldehyde + H+ + NADH | cytosol | - | HMPREF9497_RS11865 or HMPREF9497_RS10955 or HMPREF9497_RS08200 or WP_002357501.1 or WP_002365378.1 | -
Cyromazine hydrolase | Cyclopropylmelamine + H2O + H+ <=> N-Cyclopropylammeline + Ammonium | cytosol | - | HMPREF9497_RS15420 | -
N-Cyclopropylammeline Hydrolase | N-Cyclopropylammeline + H2O + H+ <=> N-Cyclopropylammelide + Ammonium | cytosol | - | HMPREF9497_RS15420 | -
N-Cyclopropylammelide Hydrolase | N-Cyclopropylammelide + H2O + H+ <=> Cyanuric acid + Cyclopropylamine | cytosol | - | HMPREF9497_RS15420 | -
Cephalosporin-C acetylhdrolase | Cephalosporin C + H2O <=> Acetate + Deacetylcephalosporin C + H+ | cytosol | - | WP_002394684.1 | -
Dichloromethane chloride-lyase (chloride-hydrolysing) | Dichloromethane + H2O <=> 2 Hydrochloric Acid + formaldehyde | cytosol | - | HMPREF9497_RS05660 | -
formaldehyde:NAD+ oxidoreductase (mycothiol-formylating) | formaldehyde + Mycothiol + NAD+ <=> H+ + NADH + S-Formylmycothiol | cytosol | - | HMPREF9497_RS09020 or WP_002381968.1 | -
5-deoxy-5-fluorocytidine aminohydrolase | 5-Deoxy-5-fluorocytidine + H2O + H+ <=> 5-Deoxy-5-fluorouridine + Ammonium | cytosol | - | HMPREF9497_RS08615 | -
N-Formimino-L-aspartate hydroxylase | N-Formimino-L-aspartate <=> H2O + Imidazolone acetate | cytosol | - | HMPREF9497_RS08875 or HMPREF9497_RS03780 or WP_002394347.1 | -
N-Formimino-L-aspartate iminohydrolase | H2O + N-Formimino-L-aspartate <=> N-Formyl-L-aspartate + Ammonium | cytosol | - | HMPREF9497_RS03840 | -
ATP:5-fluorodeoxyuridine 5-phosphotransferase | 5-Fluorodeoxyuridine + ATP <=> 5-Fluorodeoxyuridine monophosphate + ADP | cytosol | - | WP_002394772.1 | -
5-fluorouridine monophosphate:diphosphate phospho-alpha-D-ribosyl-transferase | 5-Fluorouracil + H+ + 5-Phospho-alpha-D-ribose 1-diphosphate <=> 5-Fluorouridine monophosphate + Diphosphate | cytosol | - | WP_002394508.1 or WP_002394511.1 or HMPREF9497_RS11665 | -
2-Hydroxy-cyclohexan-1-one amidohydrolase | epsilon-Caprolactam + H2O <=> 6-Aminohexanoate | cytosol | - | HMPREF9497_RS08875 or HMPREF9497_RS03780 or WP_002394347.1 | -
2-Hydroxyisophthalate Decarboxylase | H+ + 2-Hydroxy-1,3-benzenedicarboxylic acid <=> CO2 + Salicylic acid, o-Hydroxybenzoic acid | cytosol | - | WP_002355939.1 | -
Trichloroethanol:NAD+ Oxidoreductase | Chloral Hydrate + H+ + NADH => Trichloroethanol + H2O + NAD+ | cytosol | 1.1.1.1 | HMPREF9497_RS10955 or HMPREF9497_RS11865 or WP_002365378.1 or WP_002357501.1 or HMPREF9497_RS08200 | -
4-Hydroxymethylsalicylaldehyde: NAD+ Oxidoreductase | 2-Hydroxy-4-hydroxymethyl-benzaldehyde + H2O + NAD+ <=> 4-Hydroxymethylsalicylate + 2 H+ + NADH | cytosol | - | HMPREF9497_RS09020 or WP_002381968.1 | -
1-Hydroxy-2-naphthaldehyde: NAD+ Oxidoreductase | 1-Hydroxy-2-naphthaldehyde + H2O + NAD+ <=> 1-Hydroxy-2-naphthoate + 2 H+ + NADH | cytosol | - | WP_002381968.1 or HMPREF9497_RS09020 | -
4-hydroxy-5-phenyltetrahydro-1,3-oxazin-2-one:NAD+ oxidoreductase | 4-Hydroxy-5-phenyltetrahydro-1,3-oxazin-2-one + NAD+ <=> 5-Phenyl-1,3-oxazinane-2,4-dione + H+ + NADH | cytosol | - | WP_002357501.1 or HMPREF9497_RS08200 or WP_002365378.1 or HMPREF9497_RS10955 or HMPREF9497_RS11865 | -
ATP:5-methyldeoxycytidine-5-phosphate phosphotransferase | ATP + Deoxy-5-methylcytidylate <=> 5-Methyldeoxycytidine diphosphate + ADP | cytosol | - | WP_002356761.1 | -
3-Methylsalicylaldehyde: NAD+ Oxidoreductase | H2O + 2-Hydroxy-3-methylbenzaldehyde + NAD+ <=> 3-Methylsalicylate + 2 H+ + NADH | cytosol | - | HMPREF9497_RS09020 or WP_002381968.1 | -
1-Naphthaldehyde: NAD+ Oxidoreductase | 1-Naphthaldehyde + H2O + NAD+ <=> alpha-Naphthoic acid + 2 H+ + NADH | cytosol | - | WP_002381968.1 or HMPREF9497_RS09020 | -
2-Naphthaldehyde: NAD+ Oxidoreductase | 2-Naphthaldehyde + H2O + NAD+ <=> beta-Naphthoic acid + 2 H+ + NADH | cytosol | - | WP_002381968.1 or HMPREF9497_RS09020 | -
2-phenyl-1,3-propanediol monocarbamate:NAD+ oxidoreductase | 2-Phenyl-1,3-propanediol monocarbamate + NAD+ <=> 3-Carbamoyl-2-phenylpropionaldehyde + H+ + NADH | cytosol | - | WP_002357501.1 or HMPREF9497_RS08200 or WP_002365378.1 or HMPREF9497_RS10955 or HMPREF9497_RS11865 | -
ATP:streptomycin 6-phosphotransferase | ATP + Streptomycin <=> ADP + Streptomycin 6-phosphate | cytosol | - | HMPREF9497_RS13520 or WP_002355594.1 | -
trans-3-Chloro-2-propene-1-ol:NAD+ oxidoreductase | NAD+ + trans-3-Chloro-2-propene-1-ol <=> H+ + NADH + trans-3-Chloroallyl aldehyde | cytosol | - | WP_002365378.1 or HMPREF9497_RS08200 or WP_002357501.1 or HMPREF9497_RS11865 or HMPREF9497_RS10955 | -
6-thioinosine 5-monophosphate:NAD+ oxidoreductase | 6-Thioinosine 5-monophosphate + H2O + NAD+ <=> 6-Thioxanthine 5-monophosphate + H+ + NADH | cytosol | - | WP_002355966.1 | -
ATP:viomycin O-phosphotransferase | ATP + Viomycin <=> ADP + H+ + O-Phosphoviomycin | cytosol | - | WP_002387466.1 or WP_002355572.1 or WP_002356498.1 or WP_002356519.1 or HMPREF9497_RS15245 | -

Subsystem: Xenobiotics metabolism